Phenylalanine metabolism in Acinetobacter sp SH024
Subsystem of AGORA2 Acinetobacter sp SH024, a genome-scale metabolic model of Acinetobacter sp SH024, version 2.01. It holds 16 reactions and 18 genes.

reaction | equation | compartment | EC | gene rule | PMID
3-deoxy-D-arabino-heptulosonate 7-phosphate synthetase | D-Erythrose 4-phosphate + Water + Phosphoenolpyruvate -> 2-Dehydro-3-deoxy-D-arabino-heptonate 7-phosphate + hydrogenphosphate | cytosol | 4.1.2.15 | (HMPREF0013_RS06105 or HMPREF0013_RS07485) and unknown genes | -
3-dehydroquinate synthase | 2-Dehydro-3-deoxy-D-arabino-heptonate 7-phosphate -> 3-Dehydroquinate + hydrogenphosphate | cytosol | 4.2.3.4 | HMPREF0013_RS20210 | -
3-dehydroquinate dehydratase, irreversible | 3-Dehydroquinate -> 3-Dehydroshikimate + Water | cytosol | 4.2.1.10 | HMPREF0013_RS06235 or HMPREF0013_RS13075 | -
3-Dehydroshikimate hydro-lyase | 3-Dehydroshikimate -> Protocatechuate + Water | cytosol | 4.2.1.118 | HMPREF0013_RS06240 | -
shikimate dehydrogenase | 3-Dehydroshikimate + proton + Nicotinamide adenine dinucleotide phosphate - reduced <-> Nicotinamide adenine dinucleotide phosphate + Shikimate | cytosol | 1.1.1.25 | HMPREF0013_RS20615 | -
shikimate kinase | ATP + Shikimate -> ADP + proton + Shikimate 5-phosphate | cytosol | 2.7.1.71 | HMPREF0013_RS20205 | -
3-phosphoshikimate 1-carboxyvinyltransferase | Phosphoenolpyruvate + Shikimate 5-phosphate <-> 5-O-(1-Carboxyvinyl)-3-phosphoshikimate + hydrogenphosphate | cytosol | 2.5.1.19 | HMPREF0013_RS14415 | -
chorismate synthase | 5-O-(1-Carboxyvinyl)-3-phosphoshikimate -> chorismate + hydrogenphosphate | cytosol | 4.2.3.5 | HMPREF0013_RS07330 | -
chorismate mutase | chorismate -> Prephenate | cytosol | 5.4.99.5 | HMPREF0013_RS13425 | -
L-arogenate:2-oxoglutarate aminotransferase | L-Arogenate + Oxaloacetate <-> L-aspartate + Prephenate | cytosol | 2.6.1.57 | HMPREF0013_RS22825 | -
prephenate dehydratase | proton + Prephenate -> Carbon dioxide + Water + keto-phenylpyruvate | cytosol | 4.2.1.51 | HMPREF0013_RS14420 | -
Phenylalanine Transaminase | 2-Oxoglutarate + L-phenylalanine <-> L-glutamate + keto-phenylpyruvate | cytosol | 2.6.1.1, 2.6.1.42, 2.6.1.5, 2.6.1.57, 2.6.1.58, 2.6.1.9 | HMPREF0013_RS22825 or (unknown gene and HMPREF0013_RS12625) | -
Phenylpyruvate:Oxygen Oxidoreductase (Hydroxylating, Decarboxylating) | O2 + keto-phenylpyruvate -> 2-Hydroxyphenylacetate + Carbon dioxide | cytosol | 1.13.11.27 | HMPREF0013_RS19035 | -
Quinate:pyrroloquinoline-quinone 5-oxidoreductase | Pyrroloquinoline-quinone + Quinate -> 3-Dehydroquinate + Reduced pyrroloquinoline-quinone | cytosol | 1.1.99.25 | HMPREF0013_RS06250 | -
Phenylacetaldehyde:NAD+ Oxidoreductase Phenylalanine Metabolism Styrene Degradation | Water + Nicotinamide adenine dinucleotide + phenylacetaldehyde -> 2 proton + Nicotinamide adenine dinucleotide - reduced + phenylacetate | cytosol | 1.2.1.5 | HMPREF0013_RS06380 | -
Phenylacetate Coenzyme A Ligase | ATP + Coenzyme A + phenylacetate -> AMP + phenylacetyl-CoA(4-) + Diphosphate | cytosol | 6.2.1.30 | HMPREF0013_RS09065 | -

Genes: HMPREF0013_RS13425, HMPREF0013_RS07330, HMPREF0013_RS06105, HMPREF0013_RS07485, HMPREF0013_RS20210, HMPREF0013_RS06235, HMPREF0013_RS13075, HMPREF0013_RS06240, HMPREF0013_RS22825, HMPREF0013_RS09065, HMPREF0013_RS12625, HMPREF0013_RS14420, HMPREF0013_RS19035, HMPREF0013_RS14415, HMPREF0013_RS06250, HMPREF0013_RS20615, HMPREF0013_RS20205, HMPREF0013_RS06380